One subsystem of 104628.50 (emmamglass/ProbioticsAndWomensHealth), a genome-scale metabolic model of Helicobacter suis: 17 reactions and 11 genes.
The model file names no subsystems; reactions are grouped by the subsystem or pathway that their identifiers have in BiGG, VMH, KEGG or MetaCyc, so a group may be only a fragment of its pathway.
Identifiers like hmr:Hipma_0927 are KEGG genes, often of other species, which seem to stand in for this genome's matching genes.

1. Phosphatidylcholine phosphatidohydrolase, EC 3.1.4.4
   Lecithin + H2O <=> Choline + H+ + 1,2-diacyl-sn-glycerol 3-phosphate  (cytosol)
   Genes: hmr:Hipma_0927

2. Phosphatidylethanolamine phosphatidohydrolase, EC 3.1.4.4
   Phosphatidylethanolamine + H2O <=> 1,2-diacyl-sn-glycerol 3-phosphate + H+ + Aminoethanol  (cytosol)
   Genes: hmr:Hipma_0927

3. Ethanolamine Ammonia-Lyase (Acetaldehyde-Forming), EC 4.3.1.7
   Aminoethanol => NH3 + Acetaldehyde  (cytosol)
   Genes: ctet:BN906_02365

4. CTP:phosphatidate cytidyltransferase, EC 2.7.7.41
   CTP + 1,2-diacyl-sn-glycerol 3-phosphate <=> PPi + CDP-diacylglycerol  (cytosol)
   Genes: hfe:HFELIS_09870 or hhm:BN341_15880

5. CDPdiacylglycerol:sn-glycerol-3-phosphate 3-phosphatidyltransferase, EC 2.7.8.5
   Glycerol-3-phosphate + CDP-diacylglycerol <=> CMP + H+ + Phosphatidylglycerophosphate  (cytosol)
   Genes: hbi:HBZC1_04410

6. Phosphatidylglycerophosphate phosphohydrolase, EC 3.1.3.27
   Phosphatidylglycerophosphate + H2O <=> Phosphatidylglycerol + Phosphate  (cytosol)
   Genes: hhm:BN341_11640

7. cardiolipin synthase, EC 2.7.8.-
   2 Phosphatidylglycerol <=> Glycerol + Cardiolipin  (cytosol)
   Genes: ccyn:CGC48_01540

8. Phosphatidylglycerol cholinephosphohydrolase, EC 3.1.4.3
   Phosphatidylglycerol + H2O <=> H+ + Glycerol-3-phosphate + 1,2-Diacyl-sn-glycerol  (cytosol)

9. 1.1.1.8-RXN, EC 1.1.1.94
   Glycerol-3-phosphate + NAD <=> NADH + H+ + Glycerone-phosphate  (cytosol)
   Genes: hbi:HBZC1_02340

10. Glycerol-3-Phosphate Dehydrogenase (Nad(P)+)-(Nadp), EC 1.1.1.94
   NADP + Glycerol-3-phosphate <=> NADPH + H+ + Glycerone-phosphate  (cytosol)
   Genes: hbi:HBZC1_02340

11. CTP:sn-glycerol-3-phosphate cytidylyltransferase, EC 2.7.7.39
   CTP + Glycerol-3-phosphate <=> PPi + CDPglycerol  (cytosol)

12. Phsophatidyl-L-serine carboxy-lyase, EC 4.1.1.65
   H+ + ps_BS <=> CO2 + Phosphatidylethanolamine  (cytosol)
   Genes: hhm:BN341_10540 or lbj:LBJ_1632

13. Phosphatidylethanolamine 2-acylhydrolase, EC 3.1.1.4
   H2O + Phosphatidylethanolamine <=> L-2-Lysophosphatidylethanolamine + Carboxylic acid + H+  (cytosol)
   Genes: hhm:BN341_11060

14. Phosphatidylserine 1-acylhydrolase, EC 3.1.1.32
   H2O + ps_BS <=> 2-Acyl-sn-glycero-3-phosphoserine + Carboxylic acid + H+  (cytosol)
   Genes: hhm:BN341_11060

15. Phosphatidylethanolamine 1-acylhydrolase, EC 3.1.1.32
   H2O + Phosphatidylethanolamine <=> L-1-Lysophosphatidylethanolamine + Carboxylic acid + H+  (cytosol)
   Genes: hhm:BN341_11060

16. Phosphatidylcholine 2-acylhydrolase, EC 3.1.1.4
   H2O + Lecithin <=> 2-Lysolecithin + Fatty acid + H+  (cytosol)
   Genes: hhm:BN341_11060

17. Phosphatidylcholine 1-acylhydrolase, EC 3.1.1.32
   H2O + Lecithin <=> 3-Lysolecithin + H+ + Fatty acid  (cytosol)
   Genes: hhm:BN341_11060

Subsystem: Glycerophospholipid metabolism